# Bacterial secretion system - Chlamydia trachomatis K/SotonK1
KEGG pathway ctrk03070
Organism: Chlamydia trachomatis K/SotonK1 (Prokaryotes > Bacteria > Chlamydiota > Chlamydia)
The steps and any description are KEGG's general ones. This genome's genes are matched to them by orthology.
Class: Environmental Information Processing > Membrane transport

Genes
  SOTONK1_00714: putative outer membrane porin HofQ [K03219]
  SOTONK1_00091: type III secretion regulator YopN/LcrE/InvE/MxiC [K04058]
  SOTONK1_00592: flagellar MS-ring protein [K03222]
  SOTONK1_00595: type III secretion system protein [K03226]
  SOTONK1_00596: flagellar biosynthesis protein FliQ [K03227]
  SOTONK1_00597: flagellar biosynthesis protein FliR [K03228]
  SOTONK1_00093: type III secretion system protein [K03229]
  SOTONK1_00092: type III secretion system protein InvA [K03230]
  SOTONK1_00709: type III secretion system ATPase [K03224; EC 7.4.2.8]
  SOTONK1_00594: type III secretion system protein [K03223]
  SOTONK1_00605: putative outer membrane porin HofQ [K02453]
  SOTONK1_00603: type IV pilin biogenesis protein [K02455]
  SOTONK1_00604: hypothetical protein [K02454; EC 7.4.2.8]
  SOTONK1_00472: bifunctional preprotein translocase subunit SecD/SecF [K12257]
  SOTONK1_00330: preprotein translocase subunit SecE [K03073]
  SOTONK1_00368: preprotein translocase subunit SecG [K03075]
  SOTONK1_00541: preprotein translocase subunit SecY [K03076]
  SOTONK1_00790: preprotein translocase subunit YajC [K03210]
  SOTONK1_00260: putative inner membrane protein translocase component YidC [K03217]
  SOTONK1_00745: preprotein translocase subunit SecA [K03070; EC 7.4.2.8]
  SOTONK1_00876: signal recognition particle-docking protein FtsY [K03110]
  SOTONK1_00027: signal recognition particle protein [K03106; EC 3.6.5.4]
